Path2Models BMID000000141897: D-Glutamine and D-glutamate metabolism
Organism: Halogeometricum borinquense (strain ATCC 700274 / DSM 11551 / JCM 10706 / PR3)
3 reactions and 14 genes.
The model assigns no subsystems; reactions are grouped by the KEGG pathway of their KEGG reaction, so a group may be only a fragment of its pathway. Arrows are two-way because the pipeline did not curate directions.

- H2O + L-glutamine zwitterion ⇌ NH4(+) + L-glutamate in the intracellular. L-Glutamine amidohydrolase (EC 1.4.1.13, 1.4.7.1, 3.5.1.2, 3.5.1.38, 4.3.3.6, 6.3.5.4, 6.3.5.5), encoded by glnA [Hbor_29510] or glnA2 [Hbor_38380] or MetaCyc_GCNS_788_MONOMER or MetaCyc_GCNS_2231_MONOMER or MetaCyc_GCNS_2350_MONOMER or MetaCyc_GCNS_905_MONOMER.
- H2O + NAD(+) + L-glutamate ⇌ H(+) + NADH(2-) + NH4(+) + 2-oxoglutarate in the intracellular. L-glutamate:NAD+ oxidoreductase (deaminating) (EC 1.4.1.2, 1.4.1.3, 1.4.1.4), encoded by HBOR_RS08600 [Hbor_17850] or gdhB [Hbor_17860] or HBOR_RS07810 [Hbor_16150] or HBOR_RS10385 [Hbor_21520] or gltB [Hbor_23510] or HBOR_RS16960 [Hbor_35280] or MetaCyc_GCNS_1785_MONOMER.
- H2O + NADP(+) + L-glutamate ⇌ H(+) + NH4(+) + 2-oxoglutarate + NADPH in the intracellular. L-Glutamate:NADP+ oxidoreductase (deaminating) (EC 1.4.1.13, 1.4.1.2, 1.4.1.3, 1.4.1.4), encoded by HBOR_RS08600 [Hbor_17850] or gdhB [Hbor_17860] or HBOR_RS07810 [Hbor_16150] or HBOR_RS10385 [Hbor_21520] or gltB [Hbor_23510] or HBOR_RS16960 [Hbor_35280] or MetaCyc_GCNS_2350_MONOMER or MetaCyc_GCNS_1784_MONOMER.